# Cardiolipin Biosynthesis CL(a-13:0/a-17:0/i-17:0/i-19:0)[rac] (SMP0418933)

Organism: Mus musculus
Category: Metabolite Pathway / Metabolic

## Summary
Cardiolipin (CL) is an important component of the inner mitochondrial membrane where it constitutes about 20% of the total lipid composition. It is essential for the optimal function of numerous enzymes that are involved in mitochondrial energy metabolism (Wikipedia). Cardiolipin biosynthesis occurs mainly in the mitochondria, but there also exists an alternative synthesis route for CDP-diacylglycerol that takes place in the endoplasmic reticulum. This second route may supplement this pathway. All membrane-localized enzymes are coloured dark green in the image. First, dihydroxyacetone phosphate (or glycerone phosphate) from glycolysis is used by the cytosolic enzyme glycerol-3-phosphate dehydrogenase [NAD(+)] to synthesize sn-glycerol 3-phosphate. Second, the mitochondrial outer membrane enzyme glycerol-3-phosphate acyltransferase esterifies an acyl-group to the sn-1 position of sn-glycerol 3-phosphate to form 1-acyl-sn-glycerol 3-phosphate (lysophosphatidic acid or LPA). Third, the enzyme 1-acyl-sn-glycerol-3-phosphate acyltransferase converts LPA into phosphatidic acid (PA or 1,2-diacyl-sn-glycerol 3-phosphate) by esterifying an acyl-group to the sn-2 position of the glycerol backbone. PA is then transferred to the inner mitochondrial membrane to continue cardiolipin synthesis. Fourth, magnesium-dependent phosphatidate cytidylyltransferase catalyzes the conversion of PA into CDP-diacylglycerol. Fifth, CDP-diacylglycerol--glycerol-3-phosphate 3-phosphatidyltransferase synthesizes phosphatidylglycerophosphate (PGP). Sixth, phosphatidylglycerophosphatase and protein-tyrosine phosphatase dephosphorylates PGP to form phosphatidylglycerol (PG). Last, cardiolipin synthase catalyzes the synthesis of cardiolipin by transferring a phosphatidyl group from a second CDP-diacylglycerol to PG. It requires a divalent metal cation cofactor.

## Reactions among these elements
1. Dihydroxyacetone phosphate + NADH => Glycerol 3-phosphate + NAD; catalysed by Glycerol-3-phosphate dehydrogenase [NAD(+)], cytoplasmic (Gpd1)
2. Anteisotridecanoyl-CoA + Glycerol 3-phosphate => Coenzyme A + LysoPA(a-13:0/0:0); catalysed by Glycerol-3-phosphate acyltransferase
3. LysoPA(a-13:0/0:0) + Anteisoheptadecanoyl-CoA => PA(a-13:0/a-17:0) + Coenzyme A; catalysed by 1-Acyl-sn-glycerol-3-phosphate acyltransferase epsilon
4. Cytidine triphosphate + PA(a-13:0/a-17:0) => Pyrophosphate + CDP-DG(a-13:0/a-17:0); catalysed by Phosphatidate cytidylyltransferase 2
5. CDP-DG(a-13:0/a-17:0) + Glycerol 3-phosphate => PGP(a-13:0/a-17:0) + Cytidine monophosphate; catalysed by CDP-diacylglycerol--glycerol-3-phosphate 3-phosphatidyltransferase, mitochondrial

## Proteins
Glycerol-3-phosphate dehydrogenase [NAD(+)], cytoplasmic (Gpd1, P13707); Glycerol-3-phosphate dehydrogenase [NAD(+)], cytoplasmic (Gpd1, Q5DTS5); 1-Acyl-sn-glycerol-3-phosphate acyltransferase epsilon (Agpat5, Q9D1E8); 1-acyl-sn-glycerol-3-phosphate acyltransferase epsilon (Agpat5, Q8CGN6); Phosphatidate cytidylyltransferase 2 (Cds2, Q99L43); Phosphatidate cytidylyltransferase 2 (Cds2, Q6NSU1); CDP-diacylglycerol--glycerol-3-phosphate 3-phosphatidyltransferase, mitochondrial (Pgs1, Q8BHF7); CDP-diacylglycerol--glycerol-3-phosphate 3-phosphatidyltransferase, mitochondrial (Pgs1, Q8R4R7); Phosphatidylglycerophosphatase and protein-tyrosine phosphatase 1 (Ptpmt1, Q66GT5); Phosphatidylglycerophosphatase and protein-tyrosine phosphatase 1 (Ptpmt1, Q9D622); Glycerol-3-phosphate acyltransferase; Cardiolipin synthase

## Genes in the diagram
Gpam, Crls1

## Metabolites
Anteisoheptadecanoyl-CoA; Anteisotridecanoyl-CoA; CDP-DG(a-13:0/a-17:0); CDP-DG(i-17:0/i-19:0); Coenzyme A; Cytidine monophosphate; Cytidine triphosphate; Dihydroxyacetone phosphate; Glycerol 3-phosphate; Hydrogen Ion; LysoPA(a-13:0/0:0); NAD; NADH; PA(a-13:0/a-17:0); PG(16:0/16:0); PGP(a-13:0/a-17:0); Phosphate; Pyrophosphate; Water

## References
PMID 3027100, PMID 3755721, PMID 3015943, PMID 1721057, PMID 16682971, PMID 16141072